One subsystem of GCA_000742135.1 (dienerlab/2026_strain_course), a genome-scale metabolic model of an organism or community that the file does not name: 6 reactions and 3 genes.

- H2O + GTP -> 2 H+ + Formate + 7,8-Dihydroneopterin 3'-triphosphate in the cytosol. GTP 7,8-8,9-dihydrolase (EC 3.5.4.16), encoded by KN046818_1_2824 or KN046818_1_4007.
- H2O + Formamidopyrimidine nucleoside triphosphate <-> H+ + Formate + 2,5-Diaminopyrimidine nucleoside triphosphate in the cytosol. formamidopyrimidine nucleoside triphosphate amidohydrolase (EC 3.5.4.16), encoded by KN046818_1_2824 or KN046818_1_4007.
- 2,5-Diaminopyrimidine nucleoside triphosphate <-> 2,5-Diamino-6-(5'-triphosphoryl-3',4'-trihydroxy-2'-oxopentyl)- amino-4-oxopyrimidine in the cytosol. 2,5-Diaminopyrimidine nucleoside triphosphate mutase (EC 3.5.4.16), encoded by KN046818_1_2824 or KN046818_1_4007.
- 2,5-Diamino-6-(5'-triphosphoryl-3',4'-trihydroxy-2'-oxopentyl)- amino-4-oxopyrimidine -> H2O + 7,8-Dihydroneopterin 3'-triphosphate in the cytosol. 2-Amino-4-hydroxy-6-(erythro-1,2,3-trihydroxypropyl) dihydropteridine triphosphate hydrolase (EC 3.5.4.16), encoded by KN046818_1_2824 or KN046818_1_4007.
- 7,8-Dihydroneopterin 3'-triphosphate <-> dihydromonapterin-triphosphate in the cytosol. dihydroneopterin triphosphate 2'-epimerase (EC 5.1.99.7), encoded by KN046818_1_3907.
- H2O + GTP -> H+ + Formamidopyrimidine nucleoside triphosphate in the cytosol. GTP 8,9-hydrolase (EC 3.5.4.16), encoded by KN046818_1_2824 or KN046818_1_4007.

Subsystem: tetrahydromonapterin biosynthesis